Glycine, Serine, and Threonine Metabolism in an organism or community that the file does not name
Subsystem of H_sapiens_RECON1 (ankueken/SCC), a genome-scale metabolic model of an organism or community that the file does not name. It holds 84 reactions and 29 genes.

reaction | equation | compartment | EC | gene rule | PMID
2AMACHYD_k1: 2-Aminoacrylate hydrolysis | H2O [cytosol] + 2amac c [cytosol] + Enzyme_GPR_967 -> Enzyme_GPR_967_complex | several | 4.3.1.17 | Empty_grRule_24 | -
2AMACHYD_k1_rev: 2AMACHYD_k1 | Enzyme_GPR_967_complex -> H2O [cytosol] + 2amac c [cytosol] + Enzyme_GPR_967 | several | 4.3.1.17 | Empty_grRule_24 | -
2AMACHYD_k2: 2-Aminoacrylate hydrolysis | Enzyme_GPR_967_complex -> Ammonium [cytosol] + Pyruvate [cytosol] + Enzyme_GPR_967 | several | 4.3.1.17 | Empty_grRule_24 | -
AACTOOR_k1: Aminoacetone:oxygen oxidoreductase(deaminating)(flavin-containing)_k1 | H2O [cytosol] + O2 [cytosol] + Aminoacetone [cytosol] + Enzyme_GPR_760 -> Enzyme_GPR_760_complex | several | 1.4.3.21, 1.4.3.4, 1.4.3.6 | 8639_AT1 | -
AACTOOR_k1_rev: Aminoacetone:oxygen oxidoreductase(deaminating)(flavin-containing)_k1 | Enzyme_GPR_760_complex -> H2O [cytosol] + O2 [cytosol] + Aminoacetone [cytosol] + Enzyme_GPR_760 | several | 1.4.3.21, 1.4.3.4, 1.4.3.6 | 8639_AT1 | -
AACTOOR_k2: Aminoacetone:oxygen oxidoreductase(deaminating)(flavin-containing)_k2 | Enzyme_GPR_760_complex -> Hydrogen peroxide [cytosol] + Ammonium [cytosol] + Methylglyoxal [cytosol] + Enzyme_GPR_760 | several | 1.4.3.21, 1.4.3.4, 1.4.3.6 | 8639_AT1 | -
ALR_k1: Aldose reductase | H2O [cytosol] + NADP+ [cytosol] + Methylglyoxal [cytosol] + Enzyme_GPR_248 -> Enzyme_GPR_248_complex | several | 1.2.1.19, 1.2.1.23, 1.2.1.49 | 231_AT1 | -
ALR_k1_rev: ALR_k1 | Enzyme_GPR_248_complex -> H2O [cytosol] + NADP+ [cytosol] + Methylglyoxal [cytosol] + Enzyme_GPR_248 | several | 1.2.1.19, 1.2.1.23, 1.2.1.49 | 231_AT1 | -
ALR_k2: Aldose reductase | Enzyme_GPR_248_complex -> 2 H+ [cytosol] + Pyruvate [cytosol] + NADPH [cytosol] + Enzyme_GPR_248 | several | 1.2.1.19, 1.2.1.23, 1.2.1.49 | 231_AT1 | -
ALASm_k1: 5 aminolevulinate synthase_k1 | H+ [mitochondrion] + Glycine [mitochondrion] + Succinyl-CoA [mitochondrion] + Enzyme_GPR_209 -> Enzyme_GPR_209_complex | several | 2.3.1.37 | 211_AT2 or 212_AT1 or 211_AT1 or 23464_AT1 | -
ALASm_k1_rev: 5 aminolevulinate synthase_k1 | Enzyme_GPR_209_complex -> H+ [mitochondrion] + Glycine [mitochondrion] + Succinyl-CoA [mitochondrion] + Enzyme_GPR_209 | several | 2.3.1.37 | 211_AT2 or 212_AT1 or 211_AT1 or 23464_AT1 | -
GCC2am_k1: Glycine cleavage complex  lipoamide   mitochondrial_k1 | H+ [mitochondrion] + Glycine [mitochondrion] + Lipoamide C8H15NOS2 [mitochondrion] + Enzyme_GPR_316 -> Enzyme_GPR_316_complex | several | 1.4.4.2 | 275_AT1 and 1738_AT1 and 2731_AT1 and 2653_AT1 | -
GCC2am_k1_rev: Glycine cleavage complex  lipoamide   mitochondrial_k1 | Enzyme_GPR_316_complex -> H+ [mitochondrion] + Glycine [mitochondrion] + Lipoamide C8H15NOS2 [mitochondrion] + Enzyme_GPR_316 | several | 1.4.4.2 | 275_AT1 and 1738_AT1 and 2731_AT1 and 2653_AT1 | -
GCC2am_k2_rev: Glycine cleavage complex  lipoamide   mitochondrial_k2 | CO2 [mitochondrion] + S aminomethyldihydrolipoamide C9H21N2OS2 [mitochondrion] + Enzyme_GPR_316 -> Enzyme_GPR_316_complex | several | 1.4.4.2 | 275_AT1 and 1738_AT1 and 2731_AT1 and 2653_AT1 | -
GCC2am_k2: Glycine cleavage complex  lipoamide   mitochondrial_k2 | Enzyme_GPR_316_complex -> CO2 [mitochondrion] + S aminomethyldihydrolipoamide C9H21N2OS2 [mitochondrion] + Enzyme_GPR_316 | several | 1.4.4.2 | 275_AT1 and 1738_AT1 and 2731_AT1 and 2653_AT1 | -
GCC2bim_k1: Glycine cleavage system  lipoamide  irreversible  mitochondrial_k1 | 5,6,7,8-Tetrahydrofolate [mitochondrion] + S aminomethyldihydrolipoamide C9H21N2OS2 [mitochondrion] + Enzyme_GPR_316 -> Enzyme_GPR_316_complex | several | 2.1.2.10 | 275_AT1 and 1738_AT1 and 2731_AT1 and 2653_AT1 | -
GCC2bim_k1_rev: Glycine cleavage system  lipoamide  irreversible  mitochondrial_k1 | Enzyme_GPR_316_complex -> 5,6,7,8-Tetrahydrofolate [mitochondrion] + S aminomethyldihydrolipoamide C9H21N2OS2 [mitochondrion] + Enzyme_GPR_316 | several | 2.1.2.10 | 275_AT1 and 1738_AT1 and 2731_AT1 and 2653_AT1 | -
GCC2cm_k1: Glycine cleavage complex  lipoamide   mitochondrial_k1 | NAD+ [mitochondrion] + Dihydrolipoamide C8H17NOS2 [mitochondrion] + Enzyme_GPR_316 -> Enzyme_GPR_316_complex | several | 1.8.1, 1.8.1.4 | 275_AT1 and 1738_AT1 and 2731_AT1 and 2653_AT1 | -
GCC2bim_k2: Glycine cleavage system  lipoamide  irreversible  mitochondrial_k2 | Enzyme_GPR_316_complex -> Ammonium [mitochondrion] + 5,10-Methylenetetrahydrofolate [mitochondrion] + Dihydrolipoamide C8H17NOS2 [mitochondrion] + Enzyme_GPR_316 | several | 2.1.2.10 | 275_AT1 and 1738_AT1 and 2731_AT1 and 2653_AT1 | -
GCC2cm_k2_rev: Glycine cleavage complex  lipoamide   mitochondrial_k2 | H+ [mitochondrion] + NADH [mitochondrion] + Lipoamide C8H15NOS2 [mitochondrion] + Enzyme_GPR_316 -> Enzyme_GPR_316_complex | several | 1.8.1, 1.8.1.4 | 275_AT1 and 1738_AT1 and 2731_AT1 and 2653_AT1 | -
GCC2cm_k1_rev: Glycine cleavage complex  lipoamide   mitochondrial_k1 | Enzyme_GPR_316_complex -> NAD+ [mitochondrion] + Dihydrolipoamide C8H17NOS2 [mitochondrion] + Enzyme_GPR_316 | several | 1.8.1, 1.8.1.4 | 275_AT1 and 1738_AT1 and 2731_AT1 and 2653_AT1 | -
GCCam_k1: Glycine cleavage complex  lipoylprotein   mitochondrial_k1 | H+ [mitochondrion] + Glycine [mitochondrion] + Lipoylprotein S2X [mitochondrion] + Enzyme_GPR_316 -> Enzyme_GPR_316_complex | several | 1.4.4.2 | 275_AT1 and 1738_AT1 and 2731_AT1 and 2653_AT1 | -
GCC2cm_k2: Glycine cleavage complex  lipoamide   mitochondrial_k2 | Enzyme_GPR_316_complex -> H+ [mitochondrion] + NADH [mitochondrion] + Lipoamide C8H15NOS2 [mitochondrion] + Enzyme_GPR_316 | several | 1.8.1, 1.8.1.4 | 275_AT1 and 1738_AT1 and 2731_AT1 and 2653_AT1 | -
GCCam_k2_rev: Glycine cleavage complex  lipoylprotein   mitochondrial_k2 | CO2 [mitochondrion] + S Aminomethyldihydrolipoylprotein CH6NS2X [mitochondrion] + Enzyme_GPR_316 -> Enzyme_GPR_316_complex | several | 1.4.4.2 | 275_AT1 and 1738_AT1 and 2731_AT1 and 2653_AT1 | -
GCCam_k1_rev: Glycine cleavage complex  lipoylprotein   mitochondrial_k1 | Enzyme_GPR_316_complex -> H+ [mitochondrion] + Glycine [mitochondrion] + Lipoylprotein S2X [mitochondrion] + Enzyme_GPR_316 | several | 1.4.4.2 | 275_AT1 and 1738_AT1 and 2731_AT1 and 2653_AT1 | -
GCCbim_k1: Glycine cleavage complex  lipoylprotein  irreversible  mitochondrial_k1 | 5,6,7,8-Tetrahydrofolate [mitochondrion] + S Aminomethyldihydrolipoylprotein CH6NS2X [mitochondrion] + Enzyme_GPR_316 -> Enzyme_GPR_316_complex | several | 2.1.2.10 | 275_AT1 and 1738_AT1 and 2731_AT1 and 2653_AT1 | -
GCCam_k2: Glycine cleavage complex  lipoylprotein   mitochondrial_k2 | Enzyme_GPR_316_complex -> CO2 [mitochondrion] + S Aminomethyldihydrolipoylprotein CH6NS2X [mitochondrion] + Enzyme_GPR_316 | several | 1.4.4.2 | 275_AT1 and 1738_AT1 and 2731_AT1 and 2653_AT1 | -
GCCcm_k1: Glycine cleavage complex  lipoylprotein   mitochondrial_k1 | NAD+ [mitochondrion] + Dihydrolipolprotein H2S2X [mitochondrion] + Enzyme_GPR_316 -> Enzyme_GPR_316_complex | several | 1.8.1.4 | 275_AT1 and 1738_AT1 and 2731_AT1 and 2653_AT1 | -
GCCbim_k1_rev: Glycine cleavage complex  lipoylprotein  irreversible  mitochondrial_k1 | Enzyme_GPR_316_complex -> 5,6,7,8-Tetrahydrofolate [mitochondrion] + S Aminomethyldihydrolipoylprotein CH6NS2X [mitochondrion] + Enzyme_GPR_316 | several | 2.1.2.10 | 275_AT1 and 1738_AT1 and 2731_AT1 and 2653_AT1 | -
GCCcm_k2_rev: Glycine cleavage complex  lipoylprotein   mitochondrial_k2 | H+ [mitochondrion] + NADH [mitochondrion] + Lipoylprotein S2X [mitochondrion] + Enzyme_GPR_316 -> Enzyme_GPR_316_complex | several | 1.8.1.4 | 275_AT1 and 1738_AT1 and 2731_AT1 and 2653_AT1 | -
GCCbim_k2: Glycine cleavage complex  lipoylprotein  irreversible  mitochondrial_k2 | Enzyme_GPR_316_complex -> Ammonium [mitochondrion] + 5,10-Methylenetetrahydrofolate [mitochondrion] + Dihydrolipolprotein H2S2X [mitochondrion] + Enzyme_GPR_316 | several | 2.1.2.10 | 275_AT1 and 1738_AT1 and 2731_AT1 and 2653_AT1 | -
GCCcm_k1_rev: Glycine cleavage complex  lipoylprotein   mitochondrial_k1 | Enzyme_GPR_316_complex -> NAD+ [mitochondrion] + Dihydrolipolprotein H2S2X [mitochondrion] + Enzyme_GPR_316 | several | 1.8.1.4 | 275_AT1 and 1738_AT1 and 2731_AT1 and 2653_AT1 | -
GCCcm_k2: Glycine cleavage complex  lipoylprotein   mitochondrial_k2 | Enzyme_GPR_316_complex -> H+ [mitochondrion] + NADH [mitochondrion] + Lipoylprotein S2X [mitochondrion] + Enzyme_GPR_316 | several | 1.8.1.4 | 275_AT1 and 1738_AT1 and 2731_AT1 and 2653_AT1 | -
GLYATm_k1: Glycine C-acetyltransferase | Acetyl-CoA [mitochondrion] + Glycine [mitochondrion] + Enzyme_GPR_254 -> Enzyme_GPR_254_complex | several | 2.3.1.29, 2.3.1.37 | 23464_AT1 | -
GLYATm_k1_rev: GLYATm_k1 | Enzyme_GPR_254_complex -> Acetyl-CoA [mitochondrion] + Glycine [mitochondrion] + Enzyme_GPR_254 | several | 2.3.1.29, 2.3.1.37 | 23464_AT1 | -
GLYATm_k2_rev: GLYATm_k2 | CoA [mitochondrion] + L-2-Amino-3-oxobutanoate [mitochondrion] + Enzyme_GPR_254 -> Enzyme_GPR_254_complex | several | 2.3.1.29, 2.3.1.37 | 23464_AT1 | -
GLYATm_k2: Glycine C-acetyltransferase | Enzyme_GPR_254_complex -> CoA [mitochondrion] + L-2-Amino-3-oxobutanoate [mitochondrion] + Enzyme_GPR_254 | several | 2.3.1.29, 2.3.1.37 | 23464_AT1 | -
AOBUTDsm_k1: L-2-amino-3-oxobutanoate decarboxylation, mitochondrial  (spontaneous) | H+ [mitochondrion] + L-2-Amino-3-oxobutanoate [mitochondrion] + Enzyme_GPR_1733 -> Enzyme_GPR_1733_complex | several | 1.1.1.381 | Empty_grRule_93 | -
AOBUTDsm_k1_rev: AOBUTDsm_k1 | Enzyme_GPR_1733_complex -> H+ [mitochondrion] + L-2-Amino-3-oxobutanoate [mitochondrion] + Enzyme_GPR_1733 | several | 1.1.1.381 | Empty_grRule_93 | -
AOBUTDsm_k2: L-2-amino-3-oxobutanoate decarboxylation, mitochondrial  (spontaneous) | Enzyme_GPR_1733_complex -> CO2 [mitochondrion] + Aminoacetone [mitochondrion] + Enzyme_GPR_1733 | several | 1.1.1.381 | Empty_grRule_93 | -
ALASm_k2: 5 aminolevulinate synthase_k2 | Enzyme_GPR_209_complex -> CO2 [mitochondrion] + CoA [mitochondrion] + 5-Amino-4-oxopentanoate [mitochondrion] + Enzyme_GPR_209 | several | 2.3.1.37 | 211_AT2 or 212_AT1 or 211_AT1 or 23464_AT1 | -
BETALDHxm_k1: Betaine-aldehyde dehydrogenase, mitochondrial | H2O [mitochondrion] + NAD+ [mitochondrion] + Betaine aldehyde [mitochondrion] + Enzyme_GPR_875 -> Enzyme_GPR_875_complex | several | 1.2.1.8 | Empty_grRule_157 | -
BETALDHxm_k1_rev: BETALDHxm_k1 | Enzyme_GPR_875_complex -> H2O [mitochondrion] + NAD+ [mitochondrion] + Betaine aldehyde [mitochondrion] + Enzyme_GPR_875 | several | 1.2.1.8 | Empty_grRule_157 | -
BETALDHxm_k2: Betaine-aldehyde dehydrogenase, mitochondrial | Enzyme_GPR_875_complex -> 2 H+ [mitochondrion] + NADH [mitochondrion] + Glycine betaine [mitochondrion] + Enzyme_GPR_875 | several | 1.2.1.8 | Empty_grRule_157 | -
BHMT_k1: Betaine-homocysteine S-methyltransferase | L-Homocysteine [cytosol] + Glycine betaine [cytosol] + Enzyme_GPR_263 -> Enzyme_GPR_263_complex | several | 2.1.1.5 | 23743_AT1 or 635_AT1 | -
BHMT_k1_rev: BHMT_k1 | Enzyme_GPR_263_complex -> L-Homocysteine [cytosol] + Glycine betaine [cytosol] + Enzyme_GPR_263 | several | 2.1.1.5 | 23743_AT1 or 635_AT1 | -
BHMT_k2: Betaine-homocysteine S-methyltransferase | Enzyme_GPR_263_complex -> L-Methionine [cytosol] + N,N-Dimethylglycine [cytosol] + Enzyme_GPR_263 | several | 2.1.1.5 | 23743_AT1 or 635_AT1 | -
CHOLD2m_k1: Choline dehydrogenase (FAD acceptor), mitochondrial | FAD [mitochondrion] + Choline [mitochondrion] + Enzyme_GPR_539 -> Enzyme_GPR_539_complex | several | 1.1.99.1 | 55349_AT1 | -
CHOLD2m_k1_rev: CHOLD2m_k1 | Enzyme_GPR_539_complex -> FAD [mitochondrion] + Choline [mitochondrion] + Enzyme_GPR_539 | several | 1.1.99.1 | 55349_AT1 | -
CHOLD2m_k2: Choline dehydrogenase (FAD acceptor), mitochondrial | Enzyme_GPR_539_complex -> FADH2 [mitochondrion] + Betaine aldehyde [mitochondrion] + Enzyme_GPR_539 | several | 1.1.99.1 | 55349_AT1 | -
DMGDHm_k1: Dimethylglycine dehydrogenase, mitochondrial | H2O [mitochondrion] + FAD [mitochondrion] + N,N-Dimethylglycine [mitochondrion] + Enzyme_GPR_342 -> Enzyme_GPR_342_complex | several | - | 29958_AT1 | -
DMGDHm_k1_rev: DMGDHm_k1 | Enzyme_GPR_342_complex -> H2O [mitochondrion] + FAD [mitochondrion] + N,N-Dimethylglycine [mitochondrion] + Enzyme_GPR_342 | several | - | 29958_AT1 | -
DMGDHm_k2: Dimethylglycine dehydrogenase, mitochondrial | Enzyme_GPR_342_complex -> FADH2 [mitochondrion] + Formaldehyde [mitochondrion] + Sarcosine [mitochondrion] + Enzyme_GPR_342 | several | - | 29958_AT1 | -
GHMT2r_k1: Glycine hydroxymethyltransferase, reversible_k1 | 5,6,7,8-Tetrahydrofolate [cytosol] + L-Serine [cytosol] + Enzyme_GPR_592 -> Enzyme_GPR_592_complex | several | 2.1.2.1 | 6470_AT1 or 6470_AT2 | -
GHMT2r_k1_rev: Glycine hydroxymethyltransferase, reversible_k1 | Enzyme_GPR_592_complex -> 5,6,7,8-Tetrahydrofolate [cytosol] + L-Serine [cytosol] + Enzyme_GPR_592 | several | 2.1.2.1 | 6470_AT1 or 6470_AT2 | -
GHMT2r_k2_rev: Glycine hydroxymethyltransferase, reversible_k2 | H2O [cytosol] + Glycine [cytosol] + 5,10-Methylenetetrahydrofolate [cytosol] + Enzyme_GPR_592 -> Enzyme_GPR_592_complex | several | 2.1.2.1 | 6470_AT1 or 6470_AT2 | -
GHMT2r_k2: Glycine hydroxymethyltransferase, reversible_k2 | Enzyme_GPR_592_complex -> H2O [cytosol] + Glycine [cytosol] + 5,10-Methylenetetrahydrofolate [cytosol] + Enzyme_GPR_592 | several | 2.1.2.1 | 6470_AT1 or 6470_AT2 | -
GNMT_k1: Glycine N-methyltransferase | S-Adenosyl-L-methionine [cytosol] + Glycine [cytosol] + Enzyme_GPR_308 -> Enzyme_GPR_308_complex | several | 2.1.1.156, 2.1.1.162, 2.1.1.20 | 27232_AT1 | -
GNMT_k1_rev: GNMT_k1 | Enzyme_GPR_308_complex -> S-Adenosyl-L-methionine [cytosol] + Glycine [cytosol] + Enzyme_GPR_308 | several | 2.1.1.156, 2.1.1.162, 2.1.1.20 | 27232_AT1 | -
GNMT_k2: Glycine N-methyltransferase | Enzyme_GPR_308_complex -> H+ [cytosol] + S-Adenosyl-L-homocysteine [cytosol] + Sarcosine [cytosol] + Enzyme_GPR_308 | several | 2.1.1.156, 2.1.1.162, 2.1.1.20 | 27232_AT1 | -
SERHL_k1: L-Serine hydro-lyase | L-Serine [cytosol] + Enzyme_GPR_77 -> Enzyme_GPR_77_complex | several | 4.3.1.17 | 10993_AT1 | -
SERHL_k1_rev: SERHL_k1 | Enzyme_GPR_77_complex -> L-Serine [cytosol] + Enzyme_GPR_77 | several | 4.3.1.17 | 10993_AT1 | -
THRD_L_k1: L-threonine deaminase_k1 | L-Threonine [cytosol] + Enzyme_GPR_77 -> Enzyme_GPR_77_complex | several | 4.3.1.19 | 10993_AT1 | -
SERHL_k2: L-Serine hydro-lyase | Enzyme_GPR_77_complex -> H2O [cytosol] + 2amac c [cytosol] + Enzyme_GPR_77 | several | 4.3.1.17 | 10993_AT1 | -
THRD_L_k1_rev: L-threonine deaminase_k1 | Enzyme_GPR_77_complex -> L-Threonine [cytosol] + Enzyme_GPR_77 | several | 4.3.1.19 | 10993_AT1 | -
THRD_L_k2: L-threonine deaminase_k2 | Enzyme_GPR_77_complex -> Ammonium [cytosol] + 2-Oxobutanoate [cytosol] + Enzyme_GPR_77 | several | 4.3.1.19 | 10993_AT1 | -
OBDHc_k1: 2-Oxobutanoate dehydrogenase, cytosolic | 2-Oxobutanoate [cytosol] + NAD+ [cytosol] + CoA [cytosol] + Enzyme_GPR_1558 -> Enzyme_GPR_1558_complex | several | - | Empty_grRule_772 | -
OBDHc_k1_rev: OBDHc_k1 | Enzyme_GPR_1558_complex -> 2-Oxobutanoate [cytosol] + NAD+ [cytosol] + CoA [cytosol] + Enzyme_GPR_1558 | several | - | Empty_grRule_772 | -
OBDHc_k2: 2-Oxobutanoate dehydrogenase, cytosolic | Enzyme_GPR_1558_complex -> NADH [cytosol] + CO2 [cytosol] + Propanoyl-CoA [cytosol] + Enzyme_GPR_1558 | several | - | Empty_grRule_772 | -
GLYOp_k1: Glycine oxidase, perixosomal | O2 [compartment x] + H2O [compartment x] + Glycine [compartment x] + Enzyme_GPR_1420 -> Enzyme_GPR_1420_complex | several | 1.4.3.19, 1.4.3.3 | Empty_grRule_648 | -
GLYOp_k1_rev: GLYOp_k1 | Enzyme_GPR_1420_complex -> O2 [compartment x] + H2O [compartment x] + Glycine [compartment x] + Enzyme_GPR_1420 | several | 1.4.3.19, 1.4.3.3 | Empty_grRule_648 | -
GLYOp_k2: Glycine oxidase, perixosomal | Enzyme_GPR_1420_complex -> Hydrogen peroxide [compartment x] + Glyoxylate [compartment x] + Ammonium [compartment x] + Enzyme_GPR_1420 | several | 1.4.3.19, 1.4.3.3 | Empty_grRule_648 | -
PGCD_k1: Phosphoglycerate dehydrogenase_k1 | NAD+ [cytosol] + 3-Phospho-D-glycerate [cytosol] + Enzyme_GPR_286 -> Enzyme_GPR_286_complex | several | 1.1.1.95 | 26227_AT1 | -
PGCD_k1_rev: Phosphoglycerate dehydrogenase_k1 | Enzyme_GPR_286_complex -> NAD+ [cytosol] + 3-Phospho-D-glycerate [cytosol] + Enzyme_GPR_286 | several | 1.1.1.95 | 26227_AT1 | -
PGCD_k2: Phosphoglycerate dehydrogenase_k2 | Enzyme_GPR_286_complex -> H+ [cytosol] + NADH [cytosol] + 3-Phosphohydroxypyruvate [cytosol] + Enzyme_GPR_286 | several | 1.1.1.95 | 26227_AT1 | -
PSERT_k1: Phosphoserine transaminase_k1 | L-Glutamate [cytosol] + 3-Phosphohydroxypyruvate [cytosol] + Enzyme_GPR_343 -> Enzyme_GPR_343_complex | several | 2.6.1.52 | 29968_AT1 or 29968_AT2 | -
PSERT_k1_rev: Phosphoserine transaminase_k1 | Enzyme_GPR_343_complex -> L-Glutamate [cytosol] + 3-Phosphohydroxypyruvate [cytosol] + Enzyme_GPR_343 | several | 2.6.1.52 | 29968_AT1 or 29968_AT2 | -
PSERT_k2: Phosphoserine transaminase_k2 | Enzyme_GPR_343_complex -> 2-Oxoglutarate [cytosol] + O-Phospho-L-serine [cytosol] + Enzyme_GPR_343 | several | 2.6.1.52 | 29968_AT1 or 29968_AT2 | -
PSP_L_k1: Phosphoserine phosphatase (L-serine)_k1 | H2O [cytosol] + O-Phospho-L-serine [cytosol] + Enzyme_GPR_557 -> Enzyme_GPR_557_complex | several | 3.1.3.3 | 5723_AT1 or 8781_AT1 | -
PSP_L_k1_rev: Phosphoserine phosphatase (L-serine)_k1 | Enzyme_GPR_557_complex -> H2O [cytosol] + O-Phospho-L-serine [cytosol] + Enzyme_GPR_557 | several | 3.1.3.3 | 5723_AT1 or 8781_AT1 | -
PSP_L_k2: Phosphoserine phosphatase (L-serine)_k2 | Enzyme_GPR_557_complex -> Phosphate [cytosol] + L-Serine [cytosol] + Enzyme_GPR_557 | several | 3.1.3.3 | 5723_AT1 or 8781_AT1 | -
SPTix_k1: Serine-pyruvate aminotransferase (irreversible), peroxisomal | Pyruvate [compartment x] + L-Serine [compartment x] + Enzyme_GPR_194 -> Enzyme_GPR_194_complex | several | 2.6.1.51 | 189_AT1 | -
SPTix_k1_rev: SPTix_k1 | Enzyme_GPR_194_complex -> Pyruvate [compartment x] + L-Serine [compartment x] + Enzyme_GPR_194 | several | 2.6.1.51 | 189_AT1 | -
SPTix_k2: Serine-pyruvate aminotransferase (irreversible), peroxisomal | Enzyme_GPR_194_complex -> L-Alanine [compartment x] + Hydroxypyruvate [compartment x] + Enzyme_GPR_194 | several | 2.6.1.51 | 189_AT1 | -

Genes: Empty_grRule_24, 8639_AT1, 211_AT2, 212_AT1, 211_AT1, 23464_AT1, 231_AT1, Empty_grRule_93, Empty_grRule_157, 23743_AT1, 635_AT1, 55349_AT1, 29958_AT1, 275_AT1, 1738_AT1, 2731_AT1, 2653_AT1, 6470_AT1, 6470_AT2, Empty_grRule_648, 27232_AT1, Empty_grRule_772, 26227_AT1, 29968_AT1, 29968_AT2, 5723_AT1, 8781_AT1, 10993_AT1, 189_AT1